Cardiolipin Biosynthesis CL(18:2(9Z,12Z)/20:3(11Z,14Z,17Z)/14:0/16:0) (SMP0296182)

Organism: Mus musculus
Category: Metabolite Pathway / Metabolic

Reactions among these elements
1. Dihydroxyacetone phosphate + NADH => Glycerol 3-phosphate + NAD; enzyme: Glycerol-3-phosphate dehydrogenase [NAD(+)], cytoplasmic (Gpd1)
2. Linoleoyl-CoA + Glycerol 3-phosphate => Coenzyme A + LysoPA(18:2(9Z,12Z)/0:0); enzyme: Glycerol-3-phosphate acyltransferase (Gpam), glycerol-3-phosphate acyltransferase

Proteins
Glycerol-3-phosphate dehydrogenase [NAD(+)], cytoplasmic (Gpd1, P13707); Glycerol-3-phosphate dehydrogenase [NAD(+)], cytoplasmic (Gpd1, Q5DTS5); 1-Acyl-sn-glycerol-3-phosphate acyltransferase epsilon (Agpat5, Q9D1E8); 1-acyl-sn-glycerol-3-phosphate acyltransferase epsilon (Agpat5, Q8CGN6); Phosphatidate cytidylyltransferase 2 (Cds2, Q99L43); Phosphatidate cytidylyltransferase 2 (Cds2, Q6NSU1); CDP-diacylglycerol--glycerol-3-phosphate 3-phosphatidyltransferase, mitochondrial (Pgs1, Q8BHF7); CDP-diacylglycerol--glycerol-3-phosphate 3-phosphatidyltransferase, mitochondrial (Pgs1, Q8R4R7); Phosphatidylglycerophosphatase and protein-tyrosine phosphatase 1 (Ptpmt1, Q66GT5); Phosphatidylglycerophosphatase and protein-tyrosine phosphatase 1 (Ptpmt1, Q9D622); Glycerol-3-phosphate acyltransferase; Cardiolipin synthase

Genes in the diagram
Gpam, Crls1

Metabolites
CDP-DG(14:0/16:0); Coenzyme A; Cytidine monophosphate; Cytidine triphosphate; Dihydroxyacetone phosphate; Eicosatrienoyl-CoA; Glycerol 3-phosphate; Hydrogen Ion; Linoleoyl-CoA; LysoPA(18:2(9Z,12Z)/0:0); NAD; NADH; PG(16:0/16:0); Phosphate; Pyrophosphate; Water

Summary
Cardiolipin (CL) is an important component of the inner mitochondrial membrane where it constitutes about 20% of the total lipid composition. It is essential for the optimal function of numerous enzymes that are involved in mitochondrial energy metabolism (Wikipedia). Cardiolipin biosynthesis occurs mainly in the mitochondria, but there also exists an alternative synthesis route for CDP-diacylglycerol that takes place in the endoplasmic reticulum. This second route may supplement this pathway. All membrane-localized enzymes are coloured dark green in the image. First, dihydroxyacetone phosphate (or glycerone phosphate) from glycolysis is used by the cytosolic enzyme glycerol-3-phosphate dehydrogenase [NAD(+)] to synthesize sn-glycerol 3-phosphate. Second, the mitochondrial outer membrane enzyme glycerol-3-phosphate acyltransferase esterifies an acyl-group to the sn-1 position of sn-glycerol 3-phosphate to form 1-acyl-sn-glycerol 3-phosphate (lysophosphatidic acid or LPA). Third, the enzyme 1-acyl-sn-glycerol-3-phosphate acyltransferase converts LPA into phosphatidic acid (PA or 1,2-diacyl-sn-glycerol 3-phosphate) by esterifying an acyl-group to the sn-2 position of the glycerol backbone. PA is then transferred to the inner mitochondrial membrane to continue cardiolipin synthesis. Fourth, magnesium-dependent phosphatidate cytidylyltransferase catalyzes the conversion of PA into CDP-diacylglycerol. Fifth, CDP-diacylglycerol--glycerol-3-phosphate 3-phosphatidyltransferase synthesizes phosphatidylglycerophosphate (PGP). Sixth, phosphatidylglycerophosphatase and protein-tyrosine phosphatase dephosphorylates PGP to form phosphatidylglycerol (PG). Last, cardiolipin synthase catalyzes the synthesis of cardiolipin by transferring a phosphatidyl group from a second CDP-diacylglycerol to PG. It requires a divalent metal cation cofactor.

References
PMID 3027100, PMID 3755721, PMID 3015943, PMID 1721057, PMID 16682971, PMID 16141072